Organism: Saccharomyces cerevisiae
Category: Metabolite Pathway / Metabolic

Summary
The biosynthesis of cardiolipin (CL) begins in the endoplasmic reticulum. Glycerone phosphate interacts with an NADPH resulting in the release of NADP and glycerol 3-phosphate. Glycerol 3-phosphate reacts with glycerol-3-phosphate O-acyltransferase resulting in the release of 1-acyl-sn-glycerol 3-phosphate (lysophosphatidic acid or LysoPA). The resulting compound reacts with an acyl-CoA via lysophosphatidate acyltransferase, resulting in the release of a phosphatidic acid (PA or 1,2-diacyl-sn-glycerol 3-phosphate). Phosphatidic acid is transported to the mitochondrial outer membrane. Once in, it gets transported into the mitochondrial inner membrane. The phosphatidic acid reacts with cytidine triphosphate through a phosphatidate cytidyltransferase resulting in the release of a CDP-diacylglycerol (CDP-DG). The resulting compound reacts with a glycerol 3-phosphate through a CDP-diacylglycerol-glycerol-3-phosphate 3-phosphatidyltransferase resulting in the release of cytidine monophosphate and phosphatidylglycerophosphate (PGP). PGP reacts with phosphatidylglycerophosphatase GEP4 resulting in the release of phosphatidylglycerol (PG). PG reacts with a CDP-DG through a cardiolipin synthase resulting in the release of CL and cytidine monophosphate. Cardiolipin remodelling begins with the removal of an acyl chain to form 1-monolysocardiolipin (1-MLCL) via the lipase Cld1p. This is followed by the enzyme Taz1p transferring an acyl chain from a phospholipid (e.g. phosphatidylcholine) to reform cardiolipin.

Steps
1. Hydrogen Ion + Glycerone phosphate + NADPH => NADP + Glycerol 3-phosphate
2. (2E)-Hexadecenoyl-CoA + Glycerol 3-phosphate => Coenzyme A + 1-palmitoylglycerol 3-phosphate; catalysed by Glycerol-3-phosphate O-acyltransferase (GPT2, SCT1)
3. Palmityl-CoA + 1-palmitoylglycerol 3-phosphate => Coenzyme A + PA(14:1(9Z)/14:1(11Z)); catalysed by oleoyl-CoA: lysophosphatidate acyltransferase (LOA1, ALE1, TGL4, SLC1, TGL5)
4. Transport: PA(14:1(9Z)/14:1(11Z)) [Endoplasmic Reticulum] => PA(14:1(9Z)/14:1(11Z)) [Mitochondrial Outer Membrane]; transporter: ERMES COMPLEX (MMM1, MDM12, MDM10, MDM34)
5. Transport: PA(14:1(9Z)/14:1(11Z)) [Mitochondrial Outer Membrane] => PA(14:1(9Z)/14:1(11Z)) [Inner Membrane]; transporter: Ups1/Mdm35p heterodimer (UPS1, MDM35)
6. Cytidine triphosphate + Hydrogen Ion + PA(14:1(9Z)/14:1(11Z)) => CDP-DG(14:1(9Z)/14:1(11Z)) + Pyrophosphate; catalysed by Phosphatidate cytidylyltransferase (CDS1, TAM41); EC 2.7.7.41
7. CDP-DG(14:1(9Z)/14:1(11Z)) + Glycerol 3-phosphate => Cytidine monophosphate + PGP(16:0/16:0) + Hydrogen Ion; catalysed by CDP-diacylglycerol--glycerol-3-phosphate 3-phosphatidyltransferase (PGS1); EC 2.7.8.5
8. Water + PGP(16:0/16:0) => PG(16:0/16:0) + Phosphate; catalysed by Phosphatidylglycerophosphatase GEP4, mitochondrial (GEP4); EC 3.1.3.27
9. PG(16:0/16:0) + CDP-DG(16:0/24:1(9Z)) => Cytidine monophosphate + Hydrogen Ion + CL(14:1(9Z)/14:1(11Z)/16:0/24:1(9Z)); catalysed by Cardiolipin synthase (CMP-forming) (CRD1); EC 2.7.8.41
10. CL(14:1(9Z)/14:1(11Z)/16:0/24:1(9Z)) => CL(14:1(9Z)/14:1(11Z)/16:0/24:1(9Z)) (the change is not specified)
11. CL(14:1(9Z)/14:1(11Z)/16:0/24:1(9Z)) => 1-MLCL(0:0/16:0/16:0/16:0); catalysed by lipase Cldp1 (CENPK1137D_3078)
12. 1-MLCL(0:0/16:0/16:0/16:0) => 2-MLCL(16:0/16:0/16:0/0:0)
13. 2-MLCL(16:0/16:0/16:0/0:0) => 2-MLCL(16:0/16:0/16:0/0:0) (the change is not specified)
14. 2-MLCL(16:0/16:0/16:0/0:0) => CL(14:1(9Z)/14:1(11Z)/16:0/24:1(9Z)); catalysed by transacylase Taz1p (CENPK1137D_1833)

Proteins
Glycerol-3-phosphate O-acyltransferase 2 (GPT2, P36148); Glycerol-3-phosphate O-acyltransferase 1 (SCT1, P32784); acyl-CoA:lyso-phospholipid acyltransferase (ALE1, Q08548); Probable 1-acyl-sn-glycerol-3-phosphate acyltransferase (SLC1, P33333); Lipase 4 (TGL4, P36165); Lysophosphatidic acid:oleoyl-CoA acyltransferase 1 (LOA1, Q06508); Lipase 5 (TGL5, Q12043); CDP-diacylglycerol--glycerol-3-phosphate 3-phosphatidyltransferase (PGS1, P25578); Phosphatidate cytidylyltransferase, mitochondrial (TAM41, P53230); Phosphatidylglycerophosphatase GEP4, mitochondrial (GEP4, P38812); Protein UPS1, mitochondrial (UPS1, Q05776); Mitochondrial distribution and morphology protein 34 (MDM34, P53083); Phosphatidate cytidylyltransferase (CDS1, P38221); Mitochondrial distribution and morphology protein 35 (MDM35, O60200); Maintenance of mitochondrial morphology protein 1 (MMM1, P41800); Mitochondrial distribution and morphology protein 10 (MDM10, P18409); Mitochondrial distribution and morphology protein 12 (MDM12, Q92328); Cardiolipin synthase (CMP-forming) (CRD1, Q07560); lipase Cldp1 (CENPK1137D_3078, N1P9W4); transacylase Taz1p (CENPK1137D_1833, N1NWI7)

Metabolites
(2E)-Hexadecenoyl-CoA; 1-MLCL(0:0/16:0/16:0/16:0); 1-palmitoylglycerol 3-phosphate; 2-MLCL(16:0/16:0/16:0/0:0); CDP-DG(14:1(9Z)/14:1(11Z)); CDP-DG(16:0/24:1(9Z)); CL(14:1(9Z)/14:1(11Z)/16:0/24:1(9Z)); Coenzyme A; Cytidine monophosphate; Cytidine triphosphate; Glycerol 3-phosphate; Glycerone phosphate; Hydrogen Ion; NADP; NADPH; PA(14:1(9Z)/14:1(11Z)); PG(16:0/16:0); PGP(16:0/16:0); Palmityl-CoA; Phosphate; Pyrophosphate; Water

References
PMID 8196651, PMID 7961476, PMID 15210723, PMID 7476212, PMID 8789261, PMID 9169874, PMID 11544256, PMID 8196765, PMID 24374639, PMID 7608137, PMID 1332308, PMID 8972579, PMID 8203164

Pathway: Cardiolipin Biosynthesis CL(14:1(9Z)/14:1(11Z)/16:0/24:1(9Z)) (SMP0009563, PW010421)